Biosynthesis of secondary metabolites - Geobacter sp. SVR (part 1 of 2)
KEGG pathway gev01110
Organism: Geobacter sp. SVR (Prokaryotes > Bacteria > Thermodesulfobacteriota > Geobacter)
Derived from the reference map by orthology, which does not show that the pathway is active here.
Class: Pathway map

[Valine/isoleucine biosynthesis, pyruvate => valine / 2-oxobutanoate => isoleucine (module M00019, complete in this genome)]
1. Pyruvate <=> (S)-2-Acetolactate. (S)-2-Acetolactate + CO2 <=> 2 Pyruvate (R00226, EC 2.2.1.6). Catalysed by acetolactate synthase I/II/III large subunit: ilvB_1 (GSVR_28020), ilvB_2 (GSVR_42780); acetolactate synthase I/III small subunit: ilvN (GSVR_28010).
2. (S)-2-Acetolactate <=> 3-Hydroxy-3-methyl-2-oxobutanoic acid (R05071, EC 1.1.1.86). Catalysed by ketol-acid reductoisomerase: ilvC (GSVR_28000).
3. 3-Hydroxy-3-methyl-2-oxobutanoic acid <=> (R)-2,3-Dihydroxy-3-methylbutanoate. (R)-2,3-Dihydroxy-3-methylbutanoate + NADP+ <=> 3-Hydroxy-3-methyl-2-oxobutanoic acid + NADPH + H+ (R04440, EC 1.1.1.86). Catalysed by ketol-acid reductoisomerase: ilvC.
  Alternative to steps 2-3: (S)-2-Acetolactate => (R)-2,3-Dihydroxy-3-methylbutanoate. (R)-2,3-Dihydroxy-3-methylbutanoate + NADP+ <=> (S)-2-Acetolactate + NADPH + H+ (R04439, EC 1.1.1.86). Catalysed by ketol-acid reductoisomerase: ilvC.
4. (R)-2,3-Dihydroxy-3-methylbutanoate <=> 3-Methyl-2-oxobutanoic acid. (R)-2,3-Dihydroxy-3-methylbutanoate <=> 3-Methyl-2-oxobutanoic acid + H2O (R04441, EC 4.2.1.9). Catalysed by dihydroxy-acid dehydratase: ilvD (GSVR_28030).
5. 3-Methyl-2-oxobutanoic acid <=> L-Valine. L-Valine + 2-Oxoglutarate <=> 3-Methyl-2-oxobutanoic acid + L-Glutamate (R01214, EC 2.6.1.42). Catalysed by branched-chain amino acid aminotransferase: ilvE (GSVR_29900).
6. New starting compound: 2-Oxobutanoate <=> (S)-2-Aceto-2-hydroxybutanoate. Pyruvate + 2-Oxobutanoate <=> (S)-2-Aceto-2-hydroxybutanoate + CO2 (R08648, EC 2.2.1.6). Catalysed by acetolactate synthase I/II/III large subunit: ilvB_1, ilvB_2; acetolactate synthase I/III small subunit: ilvN.
7. (S)-2-Aceto-2-hydroxybutanoate <=> (R)-3-Hydroxy-3-methyl-2-oxopentanoate (R05069, EC 1.1.1.86). Catalysed by ketol-acid reductoisomerase: ilvC.
8. (R)-3-Hydroxy-3-methyl-2-oxopentanoate <=> (R)-2,3-Dihydroxy-3-methylpentanoate. (R)-2,3-Dihydroxy-3-methylpentanoate + NADP+ <=> (R)-3-Hydroxy-3-methyl-2-oxopentanoate + NADPH + H+ (R05068, EC 1.1.1.86). Catalysed by ketol-acid reductoisomerase: ilvC.
9. (R)-2,3-Dihydroxy-3-methylpentanoate <=> (S)-3-Methyl-2-oxopentanoic acid. (R)-2,3-Dihydroxy-3-methylpentanoate <=> (S)-3-Methyl-2-oxopentanoic acid + H2O (R05070, EC 4.2.1.9). Catalysed by dihydroxy-acid dehydratase: ilvD.
10. (S)-3-Methyl-2-oxopentanoic acid <=> L-Isoleucine. L-Isoleucine + 2-Oxoglutarate <=> (S)-3-Methyl-2-oxopentanoic acid + L-Glutamate (R02199, EC 2.6.1.42). Catalysed by branched-chain amino acid aminotransferase: ilvE.

[Lysine biosynthesis, DAP aminotransferase pathway, aspartate => lysine (module M00527, complete in this genome)]
1. L-Aspartate <=> 4-Phospho-L-aspartate. ATP + L-Aspartate <=> ADP + 4-Phospho-L-aspartate (R00480, EC 2.7.2.4). Catalysed by aspartate kinase: GSVR_28220.
2. 4-Phospho-L-aspartate <=> L-Aspartate 4-semialdehyde. L-Aspartate 4-semialdehyde + Orthophosphate + NADP+ <=> 4-Phospho-L-aspartate + NADPH + H+ (R02291, EC 1.2.1.11). Catalysed by aspartate-semialdehyde dehydrogenase: asd (GSVR_42060).
3. L-Aspartate 4-semialdehyde <=> (2S,4S)-4-Hydroxy-2,3,4,5-tetrahydrodipicolinate. L-Aspartate 4-semialdehyde + Pyruvate <=> (2S,4S)-4-Hydroxy-2,3,4,5-tetrahydrodipicolinate + H2O (R10147, EC 4.3.3.7). Catalysed by 4-hydroxy-tetrahydrodipicolinate synthase: dapA (GSVR_37560).
4. (2S,4S)-4-Hydroxy-2,3,4,5-tetrahydrodipicolinate <=> 2,3,4,5-Tetrahydrodipicolinate. 2,3,4,5-Tetrahydrodipicolinate + NAD+ + H2O <=> (2S,4S)-4-Hydroxy-2,3,4,5-tetrahydrodipicolinate + NADH + H+ (R04198, EC 1.17.1.8). Catalysed by 4-hydroxy-tetrahydrodipicolinate reductase: dapB (GSVR_37550). Alternatively: 2,3,4,5-Tetrahydrodipicolinate + NADP+ + H2O <=> (2S,4S)-4-Hydroxy-2,3,4,5-tetrahydrodipicolinate + NADPH + H+ (R04199, EC 1.17.1.8). Catalysed by 4-hydroxy-tetrahydrodipicolinate reductase: dapB.
5. 2,3,4,5-Tetrahydrodipicolinate <=> LL-2,6-Diaminoheptanedioate. LL-2,6-Diaminoheptanedioate + 2-Oxoglutarate <=> 2,3,4,5-Tetrahydrodipicolinate + L-Glutamate + H2O (R07613, EC 2.6.1.83). Catalysed by LL-diaminopimelate aminotransferase: dapL (GSVR_37500).
6. LL-2,6-Diaminoheptanedioate <=> meso-2,6-Diaminoheptanedioate (R02735, EC 5.1.1.7). Catalysed by diaminopimelate epimerase: dapF (GSVR_41520).
7. meso-2,6-Diaminoheptanedioate <=> L-Lysine. meso-2,6-Diaminoheptanedioate <=> L-Lysine + CO2 (R00451, EC 4.1.1.20). Catalysed by diaminopimelate decarboxylase: lysA (GSVR_37290).

[Shikimate pathway, phosphoenolpyruvate + erythrose-4P => chorismate (module M00022, complete in this genome)]
1. Phosphoenolpyruvate + D-Erythrose 4-phosphate <=> 2-Dehydro-3-deoxy-D-arabino-heptonate 7-phosphate. Phosphoenolpyruvate + D-Erythrose 4-phosphate + H2O <=> 2-Dehydro-3-deoxy-D-arabino-heptonate 7-phosphate + Orthophosphate (R01826, EC 2.5.1.54). Catalysed by 3-deoxy-7-phosphoheptulonate synthase: aroF (GSVR_27950); 3-deoxy-7-phosphoheptulonate synthase: aroG-2 (GSVR_29200), aroG-1 (GSVR_34160).
2. 2-Dehydro-3-deoxy-D-arabino-heptonate 7-phosphate <=> 3-Dehydroquinate. 2-Dehydro-3-deoxy-D-arabino-heptonate 7-phosphate <=> 3-Dehydroquinate + Orthophosphate (R03083, EC 4.2.3.4). Catalysed by 3-dehydroquinate synthase: GSVR_25890.
3. 3-Dehydroquinate <=> 3-Dehydroshikimate. 3-Dehydroquinate <=> 3-Dehydroshikimate + H2O (R03084, EC 4.2.1.10). Catalysed by 3-dehydroquinate dehydratase II: aroQ (GSVR_25870).
4. 3-Dehydroshikimate <=> Shikimate. Shikimate + NADP+ <=> 3-Dehydroshikimate + NADPH + H+ (R02413, EC 1.1.1.25). Catalysed by shikimate dehydrogenase: aroE (GSVR_14300).
5. Shikimate <=> Shikimate 3-phosphate. ATP + Shikimate <=> ADP + Shikimate 3-phosphate (R02412, EC 2.7.1.71). Catalysed by shikimate kinase: aroK (GSVR_14290), GSVR_28930.
6. Shikimate 3-phosphate <=> 5-O-(1-Carboxyvinyl)-3-phosphoshikimate. Phosphoenolpyruvate + Shikimate 3-phosphate <=> Orthophosphate + 5-O-(1-Carboxyvinyl)-3-phosphoshikimate (R03460, EC 2.5.1.19). Catalysed by 3-phosphoshikimate 1-carboxyvinyltransferase: aroA (GSVR_27750).
7. 5-O-(1-Carboxyvinyl)-3-phosphoshikimate <=> Chorismate. 5-O-(1-Carboxyvinyl)-3-phosphoshikimate <=> Chorismate + Orthophosphate (R01714, EC 4.2.3.5). Catalysed by chorismate synthase: aroC (GSVR_25900).

[Tryptophan biosynthesis, chorismate => tryptophan (module M00023, complete in this genome)]
1. Chorismate <=> Anthranilate. Chorismate + Ammonia <=> Anthranilate + Pyruvate + H2O (R00985, EC 4.1.3.27). Catalysed by anthranilate synthase component I: trpE (GSVR_29220); anthranilate synthase component II: trpG (GSVR_29230). Alternatively: Chorismate + L-Glutamine <=> Anthranilate + Pyruvate + L-Glutamate (R00986, EC 4.1.3.27). Catalysed by anthranilate synthase component I: trpE; anthranilate synthase component II: trpG.
2. Anthranilate <=> N-(5-Phospho-D-ribosyl)anthranilate. N-(5-Phospho-D-ribosyl)anthranilate + Diphosphate <=> Anthranilate + 5-Phospho-alpha-D-ribose 1-diphosphate (R01073, EC 2.4.2.18). Catalysed by anthranilate phosphoribosyltransferase: trpD (GSVR_14030).
3. N-(5-Phospho-D-ribosyl)anthranilate <=> 1-(2-Carboxyphenylamino)-1-deoxy-D-ribulose 5-phosphate (R03509, EC 5.3.1.24). Catalysed by phosphoribosylanthranilate isomerase: trpF (GSVR_12730).
4. 1-(2-Carboxyphenylamino)-1-deoxy-D-ribulose 5-phosphate <=> Indoleglycerol phosphate. 1-(2-Carboxyphenylamino)-1-deoxy-D-ribulose 5-phosphate <=> Indoleglycerol phosphate + CO2 + H2O (R03508, EC 4.1.1.48). Catalysed by indole-3-glycerol phosphate synthase: trpC (GSVR_14020).
5. Indoleglycerol phosphate <=> L-Tryptophan. L-Serine + Indoleglycerol phosphate <=> L-Tryptophan + D-Glyceraldehyde 3-phosphate + H2O (R02722, EC 4.2.1.20). Catalysed by tryptophan synthase alpha chain: trpA (GSVR_12930); tryptophan synthase beta chain: trpB_1 (GSVR_12710); tryptophan synthase beta chain: trpB_2 (GSVR_12740).

[Pantothenate biosynthesis, valine/L-aspartate => pantothenate (module M00119, complete in this genome)]
1. L-Valine <=> 3-Methyl-2-oxobutanoic acid. Reaction R01214 (ilvE), as in step 5 of module M00019.
2. 3-Methyl-2-oxobutanoic acid <=> 2-Dehydropantoate. 5,10-Methylenetetrahydrofolate + 3-Methyl-2-oxobutanoic acid + H2O <=> Tetrahydrofolate + 2-Dehydropantoate (R01226, EC 2.1.2.11). Catalysed by 3-methyl-2-oxobutanoate hydroxymethyltransferase: panB (GSVR_05670).
3. 2-Dehydropantoate <=> (R)-Pantoate. (R)-Pantoate + NADP+ <=> 2-Dehydropantoate + NADPH + H+ (R02472, EC 1.1.1.169). Catalysed by 2-dehydropantoate 2-reductase: panE (GSVR_19150).
4. New starting compound: L-Aspartate <=> beta-Alanine. L-Aspartate <=> beta-Alanine + CO2 (R00489, EC 4.1.1.11). Catalysed by aspartate 1-decarboxylase: panD (GSVR_05650).
5. (R)-Pantoate + beta-Alanine <=> Pantothenate. ATP + (R)-Pantoate + beta-Alanine <=> AMP + Diphosphate + Pantothenate (R02473, EC 6.3.2.1). Catalysed by pantoate--beta-alanine ligase: panC (GSVR_05660).

[Leucine biosynthesis, 2-oxoisovalerate => 2-oxoisocaproate (module M00432, complete in this genome)]
1. 3-Methyl-2-oxobutanoic acid + Acetyl-CoA <=> alpha-Isopropylmalate. alpha-Isopropylmalate + CoA <=> Acetyl-CoA + 3-Methyl-2-oxobutanoic acid + H2O (R01213, EC 2.3.3.13). Catalysed by 2-isopropylmalate synthase: cimA (GSVR_25510), leuA_2 (GSVR_42140).
2. alpha-Isopropylmalate <=> (2R,3S)-3-Isopropylmalate. alpha-Isopropylmalate <=> 2-Isopropylmaleate + H2O (R03968, EC 4.2.1.33). Catalysed by 3-isopropylmalate/(R)-2-methylmalate dehydratase large subunit: leuC (GSVR_38620); 3-isopropylmalate/(R)-2-methylmalate dehydratase small subunit: leuD (GSVR_38630). Then: (2R,3S)-3-Isopropylmalate <=> 2-Isopropylmaleate + H2O (R04001, EC 4.2.1.33). Catalysed by 3-isopropylmalate/(R)-2-methylmalate dehydratase large subunit: leuC; 3-isopropylmalate/(R)-2-methylmalate dehydratase small subunit: leuD.
3. (2R,3S)-3-Isopropylmalate => 4-Methyl-2-oxopentanoate. (2R,3S)-3-Isopropylmalate + NAD+ <=> (2S)-2-Isopropyl-3-oxosuccinate + NADH + H+ (R04426, EC 1.1.1.85). Catalysed by 3-isopropylmalate dehydrogenase: leuB (GSVR_42070). Then: 4-Methyl-2-oxopentanoate + CO2 <=> (2S)-2-Isopropyl-3-oxosuccinate (R01652). Non-enzymatic.

[dTDP-L-Rha biosynthesis, Glc-1P => dTDP-L-Rha (module M00793, complete in this genome)]
1. D-Glucose 1-phosphate <=> dTDP-glucose. dTTP + D-Glucose 1-phosphate <=> Diphosphate + dTDP-glucose (R02328, EC 2.7.7.24). Catalysed by glucose-1-phosphate thymidylyltransferase: rmlA (GSVR_27930), GSVR_32560.
2. dTDP-glucose <=> dTDP-4-oxo-6-deoxy-D-glucose. dTDP-glucose <=> dTDP-4-oxo-6-deoxy-D-glucose + H2O (R06513, EC 4.2.1.46). Catalysed by dTDP-glucose 4,6-dehydratase: rmlB (GSVR_20790).
3. dTDP-4-oxo-6-deoxy-D-glucose <=> dTDP-4-dehydro-beta-L-rhamnose (R06514, EC 5.1.3.13). Catalysed by dTDP-4-dehydrorhamnose 3,5-epimerase: rmlC (GSVR_20570), rfbC (GSVR_32840).
4. dTDP-4-dehydro-beta-L-rhamnose <=> dTDP-L-rhamnose. dTDP-L-rhamnose + NADP+ <=> dTDP-4-dehydro-beta-L-rhamnose + NADPH + H+ (R02777, EC 1.1.1.133). Catalysed by dTDP-4-dehydrorhamnose reductase: rmlD (GSVR_20800).

[Cysteine biosynthesis, serine => cysteine (module M00021, complete in this genome)]
1. L-Serine <=> O-Acetyl-L-serine. L-Serine + Acetyl-CoA <=> O-Acetyl-L-serine + CoA (R00586, EC 2.3.1.30). Catalysed by serine O-acetyltransferase: cysE-1 (GSVR_14370), cysE (GSVR_24350).
2. O-Acetyl-L-serine + Hydrogen sulfide <=> L-Cysteine. O-Acetyl-L-serine + Hydrogen sulfide <=> L-Cysteine + Acetate (R00897, EC 2.5.1.47). Catalysed by cysteine synthase: GSVR_16910, GSVR_24660.

[Histidine biosynthesis, PRPP => histidine (module M00026, partly present)]
1. 5-Phospho-alpha-D-ribose 1-diphosphate <=> 1-(5-Phospho-D-ribosyl)-ATP. 1-(5-Phospho-D-ribosyl)-ATP + Diphosphate <=> ATP + 5-Phospho-alpha-D-ribose 1-diphosphate (R01071, EC 2.4.2.17). Catalysed by ATP phosphoribosyltransferase: hisG2 (GSVR_07050), hisG1 (GSVR_10280); ATP phosphoribosyltransferase regulatory subunit: hisZ (GSVR_39770).
2. 1-(5-Phospho-D-ribosyl)-ATP <=> Phosphoribosyl-AMP. 1-(5-Phospho-D-ribosyl)-ATP + H2O <=> Phosphoribosyl-AMP + Diphosphate (R04035, EC 3.6.1.31). Catalysed by phosphoribosyl-ATP pyrophosphohydrolase: hisE (GSVR_09040).
3. Phosphoribosyl-AMP <=> 5-(5-Phospho-D-ribosylaminoformimino)-1-(5-phosphoribosyl)-imidazole-4-carboxamide. Phosphoribosyl-AMP + H2O <=> 5-(5-Phospho-D-ribosylaminoformimino)-1-(5-phosphoribosyl)-imidazole-4-carboxamide (R04037, EC 3.5.4.19). Catalysed by phosphoribosyl-AMP cyclohydrolase: hisI (GSVR_10270).
4. 5-(5-Phospho-D-ribosylaminoformimino)-1-(5-phosphoribosyl)-imidazole-4-carboxamide <=> N-(5'-Phospho-D-1'-ribulosylformimino)-5-amino-1-(5''-phospho-D-ribosyl)-4-imidazolecarboxamide (R04640, EC 5.3.1.16). Catalysed by phosphoribosylformimino-5-aminoimidazole carboxamide ribotide isomerase: hisA (GSVR_09060).
5. N-(5'-Phospho-D-1'-ribulosylformimino)-5-amino-1-(5''-phospho-D-ribosyl)-4-imidazolecarboxamide <=> D-erythro-1-(Imidazol-4-yl)glycerol 3-phosphate. N-(5'-Phospho-D-1'-ribulosylformimino)-5-amino-1-(5''-phospho-D-ribosyl)-4-imidazolecarboxamide + L-Glutamine <=> D-erythro-1-(Imidazol-4-yl)glycerol 3-phosphate + 1-(5'-Phosphoribosyl)-5-amino-4-imidazolecarboxamide + L-Glutamate (R04558, EC 4.3.2.10). Catalysed by imidazole glycerol-phosphate synthase subunit HisF: hisF (GSVR_09050); imidazole glycerol-phosphate synthase subunit HisH: hisH (GSVR_09070).
6. D-erythro-1-(Imidazol-4-yl)glycerol 3-phosphate <=> 3-(Imidazol-4-yl)-2-oxopropyl phosphate. D-erythro-1-(Imidazol-4-yl)glycerol 3-phosphate <=> 3-(Imidazol-4-yl)-2-oxopropyl phosphate + H2O (R03457, EC 4.2.1.19). Catalysed by imidazoleglycerol-phosphate dehydratase: hisB (GSVR_07080).
7. 3-(Imidazol-4-yl)-2-oxopropyl phosphate <=> L-Histidinol phosphate. L-Histidinol phosphate + 2-Oxoglutarate <=> 3-(Imidazol-4-yl)-2-oxopropyl phosphate + L-Glutamate (R03243, EC 2.6.1.9). Catalysed by histidinol-phosphate aminotransferase: hisC (GSVR_07070).
8. L-Histidinol phosphate <=> L-Histidinol. Reaction R03013. No gene is listed for this step.
9. L-Histidinol <=> L-Histidinal. L-Histidinol + NAD+ <=> L-Histidinal + NADH + H+ (R03012, EC 1.1.1.23). Catalysed by histidinol dehydrogenase: hisD (GSVR_07060).
10. L-Histidinal <=> L-Histidine. L-Histidinal + H2O + NAD+ <=> L-Histidine + NADH + H+ (R01163, EC 1.1.1.23). Catalysed by histidinol dehydrogenase: hisD.

[Heme biosynthesis, plants and bacteria, glutamate => heme (module M00121, partly present)]
1. L-Glutamate <=> L-Glutamyl-tRNA(Glu). tRNA(Glu) + L-Glutamate + ATP <=> L-Glutamyl-tRNA(Glu) + Diphosphate + AMP (R05578, EC 6.1.1.17). Catalysed by glutamyl-tRNA synthetase: gltX (GSVR_40100).
2. L-Glutamyl-tRNA(Glu) <=> (S)-4-Amino-5-oxopentanoate. L-Glutamyl-tRNA(Glu) + NADPH + H+ <=> (S)-4-Amino-5-oxopentanoate + tRNA(Glu) + NADP+ (R04109, EC 1.2.1.70). Catalysed by glutamyl-tRNA reductase: hemA (GSVR_03040).
3. (S)-4-Amino-5-oxopentanoate <=> 5-Aminolevulinate. 5-Aminolevulinate <=> (S)-4-Amino-5-oxopentanoate (R02272, EC 5.4.3.8). Catalysed by glutamate-1-semialdehyde 2,1-aminomutase: hemL (GSVR_38380).
4. 5-Aminolevulinate <=> Porphobilinogen. 2 5-Aminolevulinate <=> Porphobilinogen + 2 H2O (R00036, EC 4.2.1.24). Catalysed by porphobilinogen synthase: hemB (GSVR_41580).
5. Porphobilinogen <=> Hydroxymethylbilane. 4 Porphobilinogen + H2O <=> Hydroxymethylbilane + 4 Ammonia (R00084, EC 2.5.1.61). Catalysed by hydroxymethylbilane synthase: hemC (GSVR_03060).
6. Hydroxymethylbilane <=> Uroporphyrinogen III. Hydroxymethylbilane <=> Uroporphyrinogen III + H2O (R03165, EC 4.2.1.75). Catalysed by uroporphyrinogen III methyltransferase / synthase: hemD (GSVR_03070).
7. Uroporphyrinogen III <=> Coproporphyrinogen III. Uroporphyrinogen III <=> Coproporphyrinogen III + 4 CO2 (R03197, EC 4.1.1.37). Catalysed by uroporphyrinogen decarboxylase: GSVR_24490, GSVR_24570, hemE (GSVR_38710).
8. Coproporphyrinogen III <=> Protoporphyrinogen IX. Reaction R03220 or R06895. No gene is listed for this step.
9. Protoporphyrinogen IX <=> Protoporphyrin. Protoporphyrinogen IX + 3 Oxygen <=> Protoporphyrin + 3 Hydrogen peroxide (R03222, EC 1.3.3.4). Catalysed by protoporphyrinogen/coproporphyrinogen III oxidase: hemY (GSVR_00120).
10. Protoporphyrin <=> Heme. Protoporphyrin + Fe2+ <=> Heme + 2 H+ (R00310, EC 4.98.1.1). Catalysed by protoporphyrin/coproporphyrin ferrochelatase: hemH (GSVR_34580).

[Riboflavin biosynthesis, plants and bacteria, GTP => riboflavin/FMN/FAD (module M00125, partly present)]
1. GTP <=> 2,5-Diamino-6-(5-phospho-D-ribosylamino)pyrimidin-4(3H)-one. GTP + 4 H2O <=> Formate + 2,5-Diamino-6-(5-phospho-D-ribosylamino)pyrimidin-4(3H)-one + 2 Orthophosphate (R00425, EC 3.5.4.25). Catalysed by 3,4-dihydroxy 2-butanone 4-phosphate synthase / GTP cyclohydrolase II: ribA (GSVR_20250).
2. 2,5-Diamino-6-(5-phospho-D-ribosylamino)pyrimidin-4(3H)-one <=> 5-Amino-6-(5'-phosphoribosylamino)uracil. 2,5-Diamino-6-(5-phospho-D-ribosylamino)pyrimidin-4(3H)-one + H2O <=> 5-Amino-6-(5'-phosphoribosylamino)uracil + Ammonia (R03459, EC 3.5.4.26). Catalysed by diaminohydroxyphosphoribosylaminopyrimidine deaminase / 5-amino-6-(5-phosphoribosylamino)uracil reductase: ribD (GSVR_20270).
3. 5-Amino-6-(5'-phosphoribosylamino)uracil <=> 5-Amino-6-(5'-phospho-D-ribitylamino)uracil. 5-Amino-6-(5'-phospho-D-ribitylamino)uracil + NADP+ <=> 5-Amino-6-(5'-phosphoribosylamino)uracil + NADPH + H+ (R03458, EC 1.1.1.193). Catalysed by diaminohydroxyphosphoribosylaminopyrimidine deaminase / 5-amino-6-(5-phosphoribosylamino)uracil reductase: ribD.
4. 5-Amino-6-(5'-phospho-D-ribitylamino)uracil <=> 5-Amino-6-(1-D-ribitylamino)uracil. Reaction R07280. No gene is listed for this step.
5. New starting compound: D-Ribulose 5-phosphate <=> L-3,4-Dihydroxybutan-2-one 4-phosphate. D-Ribulose 5-phosphate <=> L-3,4-Dihydroxybutan-2-one 4-phosphate + Formate (R07281, EC 4.1.99.12). Catalysed by 3,4-dihydroxy 2-butanone 4-phosphate synthase: ribB (GSVR_09750); 3,4-dihydroxy 2-butanone 4-phosphate synthase / GTP cyclohydrolase II: ribA.
6. 5-Amino-6-(1-D-ribitylamino)uracil + L-3,4-Dihydroxybutan-2-one 4-phosphate <=> 6,7-Dimethyl-8-(D-ribityl)lumazine. 5-Amino-6-(1-D-ribitylamino)uracil + L-3,4-Dihydroxybutan-2-one 4-phosphate <=> 6,7-Dimethyl-8-(D-ribityl)lumazine + 2 H2O + Orthophosphate (R04457, EC 2.5.1.78). Catalysed by 6,7-dimethyl-8-ribityllumazine synthase: ribH (GSVR_12770).
7. 6,7-Dimethyl-8-(D-ribityl)lumazine <=> Riboflavin. 2 6,7-Dimethyl-8-(D-ribityl)lumazine <=> Riboflavin + 5-Amino-6-(1-D-ribitylamino)uracil (R00066, EC 2.5.1.9). Catalysed by riboflavin synthase: ribE (GSVR_20260).
8. Riboflavin <=> FMN. ATP + Riboflavin <=> ADP + FMN (R00549, EC 2.7.1.26). Catalysed by riboflavin kinase / FMN adenylyltransferase: ribF (GSVR_22500).
9. FMN <=> FAD. ATP + FMN <=> Diphosphate + FAD (R00161, EC 2.7.7.2). Catalysed by riboflavin kinase / FMN adenylyltransferase: ribF.

[C5 isoprenoid biosynthesis, non-mevalonate pathway (module M00096, partly present)]
1. D-Glyceraldehyde 3-phosphate + Pyruvate <=> 1-Deoxy-D-xylulose 5-phosphate. Pyruvate + D-Glyceraldehyde 3-phosphate <=> 1-Deoxy-D-xylulose 5-phosphate + CO2 (R05636, EC 2.2.1.7). Catalysed by 1-deoxy-D-xylulose-5-phosphate synthase: dxs1 (GSVR_16520), dxs2 (GSVR_19900).
2. 1-Deoxy-D-xylulose 5-phosphate <=> 2-C-Methyl-D-erythritol 4-phosphate. 2-C-Methyl-D-erythritol 4-phosphate + NADP+ <=> 1-Deoxy-D-xylulose 5-phosphate + NADPH + H+ (R05688, EC 1.1.1.267). Catalysed by 1-deoxy-D-xylulose-5-phosphate reductoisomerase: dxr (GSVR_29990).
3. 2-C-Methyl-D-erythritol 4-phosphate <=> 4-(Cytidine 5'-diphospho)-2-C-methyl-D-erythritol. 2-C-Methyl-D-erythritol 4-phosphate + CTP <=> 4-(Cytidine 5'-diphospho)-2-C-methyl-D-erythritol + Diphosphate (R05633, EC 2.7.7.60). Catalysed by 2-C-methyl-D-erythritol 4-phosphate cytidylyltransferase: ispD (GSVR_07770).
4. 4-(Cytidine 5'-diphospho)-2-C-methyl-D-erythritol <=> 2-Phospho-4-(cytidine 5'-diphospho)-2-C-methyl-D-erythritol. 4-(Cytidine 5'-diphospho)-2-C-methyl-D-erythritol + ATP <=> 2-Phospho-4-(cytidine 5'-diphospho)-2-C-methyl-D-erythritol + ADP (R05634, EC 2.7.1.148). Catalysed by 4-diphosphocytidyl-2-C-methyl-D-erythritol kinase: ispE (GSVR_14490).
5. 2-Phospho-4-(cytidine 5'-diphospho)-2-C-methyl-D-erythritol <=> 2-C-Methyl-D-erythritol 2,4-cyclodiphosphate. 2-Phospho-4-(cytidine 5'-diphospho)-2-C-methyl-D-erythritol <=> 2-C-Methyl-D-erythritol 2,4-cyclodiphosphate + CMP (R05637, EC 4.6.1.12). Catalysed by 2-C-methyl-D-erythritol 2,4-cyclodiphosphate synthase: ispF (GSVR_00080).
6. 2-C-Methyl-D-erythritol 2,4-cyclodiphosphate <=> 1-Hydroxy-2-methyl-2-butenyl 4-diphosphate. 2-C-Methyl-D-erythritol 2,4-cyclodiphosphate + 2 Reduced ferredoxin <=> 1-Hydroxy-2-methyl-2-butenyl 4-diphosphate + H2O + 2 Oxidized ferredoxin (R08689, EC 1.17.7.1). Catalysed by (E)-4-hydroxy-3-methylbut-2-enyl-diphosphate synthase: ispG (GSVR_22270). Alternatively: 1-Hydroxy-2-methyl-2-butenyl 4-diphosphate + H2O + Oxidized flavodoxin <=> 2-C-Methyl-D-erythritol 2,4-cyclodiphosphate + Reduced flavodoxin (R10859, EC 1.17.7.3). Catalysed by (E)-4-hydroxy-3-methylbut-2-enyl-diphosphate synthase: ispG.
7. 1-Hydroxy-2-methyl-2-butenyl 4-diphosphate <=> Isopentenyl diphosphate. 1-Hydroxy-2-methyl-2-butenyl 4-diphosphate + 2 Reduced ferredoxin + 2 H+ <=> Isopentenyl diphosphate + 2 Oxidized ferredoxin + H2O (R05884, EC 1.17.7.4). Catalysed by 4-hydroxy-3-methylbut-2-en-1-yl diphosphate reductase: ispH (GSVR_27730).
8. Isopentenyl diphosphate <=> Dimethylallyl diphosphate. Reaction R01123. No gene is listed for this step.

[Siroheme biosynthesis, glutamyl-tRNA => siroheme (module M00846, partly present)]
1. L-Glutamyl-tRNA(Glu) <=> (S)-4-Amino-5-oxopentanoate. Reaction R04109 (hemA), as in step 2 of module M00121.
2. (S)-4-Amino-5-oxopentanoate <=> 5-Aminolevulinate. Reaction R02272 (hemL), as in step 3 of module M00121.
3. 5-Aminolevulinate <=> Porphobilinogen. Reaction R00036 (hemB), as in step 4 of module M00121.
4. Porphobilinogen <=> Hydroxymethylbilane. Reaction R00084 (hemC), as in step 5 of module M00121.
5. Hydroxymethylbilane <=> Uroporphyrinogen III. Reaction R03165 (hemD), as in step 6 of module M00121.
6. Uroporphyrinogen III <=> Precorrin 2. 2 S-Adenosyl-L-methionine + Uroporphyrinogen III <=> 2 S-Adenosyl-L-homocysteine + Precorrin 2 (R03194, EC 2.1.1.107). Catalysed by uroporphyrinogen III methyltransferase / synthase: hemD.
7. Precorrin 2 <=> Sirohydrochlorin. Precorrin 2 + NAD+ <=> Sirohydrochlorin + NADH + H+ (R03947, EC 1.3.1.76). Catalysed by precorrin-2 dehydrogenase: cysG (GSVR_03020).
8. Sirohydrochlorin <=> Siroheme. Reaction R02864. No gene is listed for this step.

[Threonine biosynthesis, aspartate => homoserine => threonine (module M00018, partly present)]
1. L-Aspartate <=> 4-Phospho-L-aspartate. Reaction R00480 (GSVR_28220), as in step 1 of module M00527.
2. 4-Phospho-L-aspartate <=> L-Aspartate 4-semialdehyde. Reaction R02291 (asd), as in step 2 of module M00527.
3. L-Aspartate 4-semialdehyde <=> L-Homoserine. L-Homoserine + NAD+ <=> L-Aspartate 4-semialdehyde + NADH + H+ (R01773, EC 1.1.1.3). Catalysed by homoserine dehydrogenase: hom (GSVR_12750). Alternatively: L-Homoserine + NADP+ <=> L-Aspartate 4-semialdehyde + NADPH + H+ (R01775, EC 1.1.1.3). Catalysed by homoserine dehydrogenase: hom.
4. L-Homoserine <=> O-Phospho-L-homoserine. Reaction R01771. No gene is listed for this step.
5. O-Phospho-L-homoserine <=> L-Threonine. O-Phospho-L-homoserine + H2O <=> L-Threonine + Orthophosphate (R01466, EC 4.2.3.1). Catalysed by threonine synthase: thrC (GSVR_18970).

[Ornithine-ammonia cycle (module M00978, partly present)]
1. Ammonia <=> L-Glutamine. ATP + L-Glutamate + Ammonia <=> ADP + Orthophosphate + L-Glutamine (R00253, EC 6.3.1.2). Catalysed by glutamine synthetase: glnA (GSVR_22920).
2. L-Glutamine <=> Carbamoyl phosphate. 2 ATP + L-Glutamine + HCO3- + H2O <=> 2 ADP + Orthophosphate + L-Glutamate + Carbamoyl phosphate (R00575, EC 6.3.5.5). Catalysed by carbamoyl-phosphate synthase large subunit: carB (GSVR_22550), GSVR_29500; carbamoyl-phosphate synthase small subunit: carA (GSVR_22590).
3. Carbamoyl phosphate <=> L-Citrulline. Carbamoyl phosphate + L-Ornithine <=> Orthophosphate + L-Citrulline (R01398, EC 2.1.3.3). Catalysed by ornithine carbamoyltransferase: argF (GSVR_38500).
4. L-Citrulline <=> N-(L-Arginino)succinate. ATP + L-Citrulline + L-Aspartate <=> AMP + Diphosphate + N-(L-Arginino)succinate (R01954, EC 6.3.4.5). Catalysed by argininosuccinate synthase: argG (GSVR_38490).
5. N-(L-Arginino)succinate <=> L-Arginine. N-(L-Arginino)succinate <=> Fumarate + L-Arginine (R01086, EC 4.3.2.1). Catalysed by argininosuccinate lyase: argH (GSVR_38460).
6. L-Arginine <=> CO2 + Ammonia. Reaction R13308. No gene is listed for this step.

[Glyoxylate cycle (module M00012, partly present)]
1. Acetyl-CoA + Oxaloacetate <=> Citrate. Citrate + CoA <=> Acetyl-CoA + H2O + Oxaloacetate (R00351, EC 2.3.3.1). Catalysed by citrate synthase: gltA (GSVR_26930).
2. Citrate <=> cis-Aconitate. Citrate <=> cis-Aconitate + H2O (R01325, EC 4.2.1.3). Catalysed by aconitate hydratase 2 / 2-methylisocitrate dehydratase: acnB (GSVR_22850).
3. cis-Aconitate <=> Isocitrate. Isocitrate <=> cis-Aconitate + H2O (R01900, EC 4.2.1.3). Catalysed by aconitate hydratase 2 / 2-methylisocitrate dehydratase: acnB.
4. Isocitrate <=> Glyoxylate. Reaction R00479. No gene is listed for this step.
5. Acetyl-CoA + Glyoxylate => (S)-Malate. Reaction R00472 or R00473 then R10612. No gene is listed for this step.
6. (S)-Malate <=> Oxaloacetate. (S)-Malate + NAD+ <=> Oxaloacetate + NADH + H+ (R00342, EC 1.1.1.37). Catalysed by malate dehydrogenase: mdh (GSVR_20100).

[Trehalose biosynthesis, D-glucose-1P => trehalose (module M00565, partly present)]
1. D-Glucose 1-phosphate <=> ADP-glucose. ATP + D-Glucose 1-phosphate <=> Diphosphate + ADP-glucose (R00948, EC 2.7.7.27). Catalysed by glucose-1-phosphate adenylyltransferase: glgC (GSVR_10360).
2. ADP-glucose <=> Amylose. ADP-glucose + Amylose <=> ADP + Amylose (R02421, EC 2.4.1.21). Catalysed by starch synthase: glgA1 (GSVR_00520).
3. Amylose <=> Starch. Reaction R02110. No gene is listed for this step.
4. Starch <=> Maltodextrin. Reaction R11261. No gene is listed for this step.
5. Maltodextrin <=> 1-alpha-D-[(1->4)-alpha-D-Glucosyl](n-1)-alpha-D-glucopyranoside (R01824, EC 5.4.99.15). Catalysed by (1->4)-alpha-D-glucan 1-alpha-D-glucosylmutase: GSVR_18610.
6. 1-alpha-D-[(1->4)-alpha-D-Glucosyl](n-1)-alpha-D-glucopyranoside <=> alpha,alpha-Trehalose. 1-alpha-D-[(1->4)-alpha-D-Glucosyl](n-1)-alpha-D-glucopyranoside + H2O <=> alpha,alpha-Trehalose + Maltodextrin (R11256, EC 3.2.1.141). Catalysed by maltooligosyltrehalose trehalohydrolase: treZ (GSVR_18630).

[Phenylalanine biosynthesis, chorismate => phenylpyruvate => phenylalanine (module M00024, partly present)]
1. Chorismate <=> Prephenate (R01715, EC 5.4.99.5). Catalysed by chorismate mutase: GSVR_22410; chorismate mutase / prephenate dehydratase: pheA (GSVR_27770).
2. Prephenate <=> Phenylpyruvate. Prephenate <=> Phenylpyruvate + H2O + CO2 (R01373, EC 4.2.1.51). Catalysed by chorismate mutase / prephenate dehydratase: pheA.
3. Phenylpyruvate <=> L-Phenylalanine. L-Phenylalanine + 2-Oxoglutarate <=> Phenylpyruvate + L-Glutamate (R00694, EC 2.6.1.1, 2.6.1.9). Catalysed by histidinol-phosphate aminotransferase: hisC; aspartate aminotransferase: GSVR_14550.

[C10-C20 isoprenoid biosynthesis, bacteria (module M00364, partly present)]
1. Dimethylallyl diphosphate + Isopentenyl diphosphate <=> Geranyl diphosphate. Dimethylallyl diphosphate + Isopentenyl diphosphate <=> Diphosphate + Geranyl diphosphate (R01658, EC 2.5.1.1). Catalysed by geranylgeranyl diphosphate synthase, type II: GSVR_19890.
2. Geranyl diphosphate + Isopentenyl diphosphate <=> trans,trans-Farnesyl diphosphate. Geranyl diphosphate + Isopentenyl diphosphate <=> Diphosphate + trans,trans-Farnesyl diphosphate (R02003, EC 2.5.1.10). Catalysed by geranylgeranyl diphosphate synthase, type II: GSVR_19890.
3. trans,trans-Farnesyl diphosphate + Isopentenyl diphosphate <=> Geranylgeranyl diphosphate. trans,trans-Farnesyl diphosphate + Isopentenyl diphosphate <=> Diphosphate + Geranylgeranyl diphosphate (R02061, EC 2.5.1.29). Catalysed by geranylgeranyl diphosphate synthase, type II: GSVR_19890.

[Further reactions]
  Acetyl-CoA <=> Acetoacetyl-CoA. 2 Acetyl-CoA <=> CoA + Acetoacetyl-CoA (R00238, EC 2.3.1.9). Catalysed by acetyl-CoA C-acetyltransferase: thlA (GSVR_10840), GSVR_40900.
  trans-Anhydromevalonate 5-phosphate <=> Isopentenyl phosphate. trans-Anhydromevalonate 5-phosphate <=> Isopentenyl phosphate + CO2 (R12895, EC 4.1.1.126). Catalysed by flavin prenyltransferase: ubiX (GSVR_00570).
  2-Phosphoglycolate <=> Glycolate. 2-Phosphoglycolate + H2O <=> Glycolate + Orthophosphate (R01334, EC 3.1.3.18). Catalysed by phosphoglycolate phosphatase: GSVR_16480, GSVR_42790.
  Glycolate + Oxygen <=> Glyoxylate + Hydrogen peroxide (R00475, EC 1.1.3.15). Catalysed by glycolate dehydrogenase FAD-linked subunit: glcD-1 (GSVR_06430), glcD-2 (GSVR_09290); glycolate dehydrogenase iron-sulfur subunit: glcF-2 (GSVR_09300), glcF-1 (GSVR_39690).
  Hydrogen peroxide <=> Oxygen. 2 Hydrogen peroxide <=> Oxygen + 2 H2O (R00009, EC 1.11.1.6). Catalysed by catalase: katE (GSVR_28920), katA (GSVR_40530).
  Glycine <=> L-Serine. 5,10-Methylenetetrahydrofolate + Glycine + H2O <=> Tetrahydrofolate + L-Serine (R00945, EC 2.1.2.1). Catalysed by glycine hydroxymethyltransferase: glyA (GSVR_22280).
  Hydroxypyruvate <=> D-Glycerate. D-Glycerate + NAD+ <=> Hydroxypyruvate + NADH + H+ (R01388, EC 1.1.1.29). Catalysed by glycerate dehydrogenase: hprA (GSVR_30100).
  Glycine <=> Ammonia. Glycine + Tetrahydrofolate + NAD+ <=> 5,10-Methylenetetrahydrofolate + Ammonia + CO2 + NADH + H+ (R01221, EC 1.4.1.27). Catalysed by glycine cleavage system P protein (glycine dehydrogenase) subunit 1: gcvPA (GSVR_29150); glycine cleavage system P protein (glycine dehydrogenase) subunit 2: gcvP2 (GSVR_29140); dihydrolipoyl dehydrogenase: lpdA-1 (GSVR_18120); glycine cleavage system T protein (aminomethyltransferase): gcvT (GSVR_29170); glycine cleavage system H protein: gcvH-2 (GSVR_25830), gcvH-1 (GSVR_29160).
  Demethylmenaquinol <=> Menaquinol. Demethylmenaquinol + S-Adenosyl-L-methionine <=> Menaquinol + S-Adenosyl-L-homocysteine (R09736, EC 2.1.1.163). Catalysed by demethylmenaquinone methyltransferase / 2-methoxy-6-polyprenyl-1,4-benzoquinol methylase: ubiE (GSVR_34470).
  4-Hydroxybenzoate + all-trans-Polyprenyl diphosphate <=> 4-Hydroxy-3-polyprenylbenzoate. all-trans-Polyprenyl diphosphate + 4-Hydroxybenzoate <=> 4-Hydroxy-3-polyprenylbenzoate + Diphosphate (R05000, EC 2.5.1.39). Catalysed by 4-hydroxybenzoate polyprenyltransferase: GSVR_00560.
  4-Hydroxy-3-polyprenylbenzoate <=> 2-Polyprenylphenol. 2-Polyprenylphenol + CO2 <=> 4-Hydroxy-3-polyprenylbenzoate (R04985, EC 4.1.1.98). Catalysed by 4-hydroxy-3-polyprenylbenzoate decarboxylase: GSVR_00550, GSVR_25550; flavin prenyltransferase: ubiX.
  2-Methoxy-6-all-trans-polyprenyl-1,4-benzoquinol <=> 5-Methoxy-2-methyl-3-(all-trans-polyprenyl)benzene-1,4-diol. S-Adenosyl-L-methionine + 2-Methoxy-6-all-trans-polyprenyl-1,4-benzoquinol <=> S-Adenosyl-L-homocysteine + 5-Methoxy-2-methyl-3-(all-trans-polyprenyl)benzene-1,4-diol (R09737, EC 2.1.1.201). Catalysed by demethylmenaquinone methyltransferase / 2-methoxy-6-polyprenyl-1,4-benzoquinol methylase: ubiE.
  D-Fructose 6-phosphate <=> D-Mannose 6-phosphate. D-Mannose 6-phosphate <=> D-Fructose 6-phosphate (R00772, EC 5.3.1.8). Catalysed by mannose-6-phosphate isomerase: GSVR_20810; mannose-1-phosphate guanylyltransferase / mannose-6-phosphate isomerase: xanB (GSVR_33300).
  D-Mannose 6-phosphate <=> D-Mannose 1-phosphate (R01818, EC 5.4.2.8). Catalysed by phosphomannomutase: manB (GSVR_33310); mannose-1-phosphate guanylyltransferase / phosphomannomutase: GSVR_05060.
  D-Mannose 1-phosphate <=> GDP-mannose. GTP + D-Mannose 1-phosphate <=> Diphosphate + GDP-mannose (R00885, EC 2.7.7.13). Catalysed by mannose-1-phosphate guanylyltransferase: GSVR_20830; mannose-1-phosphate guanylyltransferase / mannose-6-phosphate isomerase: xanB; mannose-1-phosphate guanylyltransferase / phosphomannomutase: GSVR_05060.
  Anthraniloyl-CoA <=> 2-Methylquinolin-4-ol. Anthraniloyl-CoA + 2 Malonyl-CoA <=> 2-Methylquinolin-4-ol + 3 CO2 + 3 CoA (R12049, EC 2.3.1.-). Catalysed by acyl carrier protein: GSVR_07210, acpP (GSVR_22310), acpP-1 (GSVR_26110), GSVR_33090, GSVR_40190.
  Indoleglycerol phosphate <=> Indole. Indoleglycerol phosphate <=> Indole + D-Glyceraldehyde 3-phosphate (R02340, EC 4.2.1.20). Catalysed by tryptophan synthase alpha chain: trpA; tryptophan synthase beta chain: trpB_1; tryptophan synthase beta chain: trpB_2.
  L-Methionine <=> S-Adenosyl-L-methionine. Orthophosphate + Diphosphate + S-Adenosyl-L-methionine <=> ATP + L-Methionine + H2O (R00177, EC 2.5.1.6). Catalysed by S-adenosylmethionine synthetase: metK (GSVR_42080).
  Fe-coproporphyrin III <=> Heme. Fe-coproporphyrin III + 2 S-Adenosyl-L-methionine <=> Heme + 2 CO2 + 2 5'-Deoxyadenosine + 2 L-Methionine (R12002, EC 1.3.98.6). Catalysed by AdoMet-dependent heme synthase: GSVR_37920.
  L-Arogenate <=> L-Phenylalanine. L-Arogenate <=> L-Phenylalanine + H2O + CO2 (R00691, EC 4.2.1.51). Catalysed by chorismate mutase / prephenate dehydratase: pheA.
  L-Histidine => Hercynine. L-Histidine + 3 S-Adenosyl-L-methionine + H+ <=> Hercynine + 3 S-Adenosyl-L-homocysteine (R01169, EC 2.1.1.44). Catalysed by L-histidine Nalpha-methyltransferase: egtD (GSVR_10180).
  trans,trans-Farnesyl diphosphate <=> di-trans,poly-cis-Undecaprenyl diphosphate. trans,trans-Farnesyl diphosphate + 8 Isopentenyl diphosphate <=> di-trans,poly-cis-Undecaprenyl diphosphate + 8 Diphosphate (R06447, EC 2.5.1.31). Catalysed by undecaprenyl diphosphate synthase: uppS (GSVR_29970).
  trans,trans-Farnesyl diphosphate <=> all-trans-Octaprenyl diphosphate. trans,trans-Farnesyl diphosphate + 5 Isopentenyl diphosphate <=> all-trans-Octaprenyl diphosphate + 5 Diphosphate (R09248, EC 2.5.1.90). Catalysed by octaprenyl-diphosphate synthase: ispB (GSVR_22690).
  S-Farnesyl protein <=> Protein C-terminal S-farnesyl-L-cysteine. S-Farnesyl protein + H2O <=> Protein C-terminal S-farnesyl-L-cysteine + Peptide (R09845, EC 3.4.24.84). Catalysed by STE24 endopeptidase: GSVR_06880.
  Acyl-carrier protein + Malonyl-CoA <=> Malonyl-[acyl-carrier protein]. Malonyl-CoA + Acyl-carrier protein <=> CoA + Malonyl-[acyl-carrier protein] (R01626, EC 2.3.1.39). Catalysed by [acyl-carrier-protein] S-malonyltransferase: fabD-2 (GSVR_22330).
